A KEGG organism pathway
Organism: Geovibrio thiophilus (Prokaryotes > Bacteria > Deferribacterota > Geovibrio) (part 2 of 2)
Genes are placed on KEGG's reference pathway by orthology. The organism may not use every step.

## Further reactions
- Phenylpyruvate <=> L-Phenylalanine. L-Phenylalanine + 2-Oxoglutarate <=> Phenylpyruvate + L-Glutamate (R00694, EC 2.6.1.1, 2.6.1.9). Catalysed by aspartate aminotransferase: EP073_06940; histidinol-phosphate aminotransferase: EP073_13075.
- Fe-coproporphyrin III <=> Heme. Fe-coproporphyrin III + 2 S-Adenosyl-L-methionine <=> Heme + 2 CO2 + 2 5'-Deoxyadenosine + 2 L-Methionine (R12002, EC 1.3.98.6). Catalysed by AdoMet-dependent heme synthase: EP073_07160.
- L-Arogenate <=> L-Phenylalanine. L-Arogenate <=> L-Phenylalanine + H2O + CO2 (R00691, EC 4.2.1.51). Catalysed by chorismate mutase / prephenate dehydratase: pheA.
- trans,trans-Farnesyl diphosphate <=> di-trans,poly-cis-Undecaprenyl diphosphate. trans,trans-Farnesyl diphosphate + 8 Isopentenyl diphosphate <=> di-trans,poly-cis-Undecaprenyl diphosphate + 8 Diphosphate (R06447, EC 2.5.1.31). Catalysed by undecaprenyl diphosphate synthase: EP073_12715.
- trans,trans-Farnesyl diphosphate <=> all-trans-Octaprenyl diphosphate. trans,trans-Farnesyl diphosphate + 5 Isopentenyl diphosphate <=> all-trans-Octaprenyl diphosphate + 5 Diphosphate (R09248, EC 2.5.1.90). Catalysed by octaprenyl-diphosphate synthase: EP073_08055.
- Acyl-carrier protein + Malonyl-CoA <=> Malonyl-[acyl-carrier protein]. Malonyl-CoA + Acyl-carrier protein <=> CoA + Malonyl-[acyl-carrier protein] (R01626, EC 2.3.1.39). Catalysed by [acyl-carrier-protein] S-malonyltransferase: fabD (EP073_00360).
- Acetyl-CoA <=> Malonyl-CoA. ATP + Acetyl-CoA + HCO3- <=> ADP + Orthophosphate + Malonyl-CoA (R00742, EC 6.4.1.2). Catalysed by acetyl-CoA carboxylase, biotin carboxylase subunit: accC (EP073_09475), accC (EP073_12910); acetyl-CoA carboxylase carboxyl transferase subunit alpha: EP073_05540; acetyl-CoA carboxylase carboxyl transferase subunit beta: EP073_09010; acetyl-CoA carboxylase biotin carboxyl carrier protein: accB (EP073_12915).
- Acetate <=> Acetyl-CoA. ATP + Acetate + CoA <=> AMP + Diphosphate + Acetyl-CoA (R00235, EC 6.2.1.1). Catalysed by acetyl-CoA synthetase: EP073_06970.
- Acetaldehyde <=> Acetate. Acetaldehyde + NADP+ + H2O <=> Acetate + NADPH + H+ (R00711, EC 1.2.1.-). Catalysed by aldehyde dehydrogenase: EP073_09155.
- Malonyl-CoA <=> Dodecanoyl-[acyl-carrier protein]. Malonyl-CoA + Acetyl-CoA <=> Dodecanoyl-[acyl-carrier protein] (R11671). Catalysed by 3-oxoacyl-[acyl-carrier protein] reductase: fabG (EP073_00365); enoyl-[acyl-carrier protein] reductase I: EP073_02705; [acyl-carrier-protein] S-malonyltransferase: fabD.
- L-Aspartate <=> Oxaloacetate. L-Aspartate + 2-Oxoglutarate <=> Oxaloacetate + L-Glutamate (R00355, EC 2.6.1.1). Catalysed by aspartate aminotransferase: EP073_06940.
- Oxaloacetate <=> Phosphoenolpyruvate. ATP + Oxaloacetate <=> ADP + Phosphoenolpyruvate + CO2 (R00341, EC 4.1.1.49). Catalysed by phosphoenolpyruvate carboxykinase (ATP): pckA (EP073_10145).
- Pyruvate <=> Phosphoenolpyruvate. ATP + Pyruvate <=> ADP + Phosphoenolpyruvate (R00200, EC 2.7.1.40). Catalysed by pyruvate kinase: pyk (EP073_03220).
- Pyruvate <=> Acetyl-CoA. Pyruvate + CoA + NAD+ <=> Acetyl-CoA + CO2 + NADH + H+ (R00209, EC 1.2.1.104). Catalysed by dihydrolipoyl dehydrogenase: EP073_07555.
- Pyruvate <=> Acetyl-CoA. 2 Reduced ferredoxin + Acetyl-CoA + CO2 + 2 H+ <=> 2 Oxidized ferredoxin + Pyruvate + CoA (R01196, EC 1.2.7.1, 1.2.7.11). Catalysed by 2-oxoglutarate/2-oxoacid ferredoxin oxidoreductase subunit alpha: vorB (EP073_01955), EP073_09855, EP073_12310; 2-oxoglutarate/2-oxoacid ferredoxin oxidoreductase subunit beta: EP073_01960, EP073_09850, EP073_12305; pyruvate-ferredoxin/flavodoxin oxidoreductase: nifJ (EP073_08165).
- 4-Coumarate <=> 4-Hydroxystyrene. 4-Coumarate <=> 4-Hydroxystyrene + CO2 (R02952, EC 4.1.1.102). Catalysed by flavin prenyltransferase: EP073_07015.
- L-Tyrosine <=> 3-(4-Hydroxyphenyl)pyruvate. L-Tyrosine + 2-Oxoglutarate <=> 3-(4-Hydroxyphenyl)pyruvate + L-Glutamate (R00734, EC 2.6.1.1, 2.6.1.9). Catalysed by aspartate aminotransferase: EP073_06940; histidinol-phosphate aminotransferase: EP073_13075.
- Dimethylallyl diphosphate <=> tRNA containing 6-isopentenyladenosine. Dimethylallyl diphosphate + tRNA adenine <=> Diphosphate + tRNA containing 6-isopentenyladenosine (R01122, EC 2.5.1.75). Catalysed by tRNA dimethylallyltransferase: miaA (EP073_05550).
- Chorismate <=> 3-[(1-Carboxyvinyl)oxy]benzoate. Chorismate <=> 3-[(1-Carboxyvinyl)oxy]benzoate + H2O (R10666, EC 4.2.1.151). Catalysed by chorismate dehydratase: EP073_09120.
- 3-[(1-Carboxyvinyl)oxy]benzoate <=> 6-Amino-6-deoxyfutalosine. S-Adenosyl-L-methionine + 3-[(1-Carboxyvinyl)oxy]benzoate + H2O <=> 6-Amino-6-deoxyfutalosine + L-Methionine + HCO3- (R10667, EC 2.5.1.120). Catalysed by aminodeoxyfutalosine synthase: mqnE (EP073_12060).
- Dehypoxanthine futalosine <=> Cyclic dehypoxanthine futalosine. Dehypoxanthine futalosine + S-Adenosyl-L-methionine <=> Cyclic dehypoxanthine futalosine + 5'-Deoxyadenosine + L-Methionine (R08588, EC 1.21.98.1). Catalysed by cyclic dehypoxanthinyl futalosine synthase: mqnC (EP073_13380).
- Cyclic dehypoxanthine futalosine <=> 1,4-Dihydroxy-6-naphthoate. Cyclic dehypoxanthine futalosine <=> 1,4-Dihydroxy-6-naphthoate + Glycerone (R08589, EC 4.1.99.29). Catalysed by 5,8-dihydroxy-2-naphthoate synthase: EP073_07745.
- Futalosine <=> Dehypoxanthine futalosine. Futalosine + H2O <=> Dehypoxanthine futalosine + Hypoxanthine (R08587, EC 3.2.2.26). Catalysed by futalosine hydrolase: EP073_09485.
- L-Valine <=> 3-Methyl-2-oxobutanoic acid. L-Valine + Pyruvate <=> 3-Methyl-2-oxobutanoic acid + L-Alanine (R01215, EC 2.6.1.66). Catalysed by alanine-synthesizing transaminase: EP073_13795.
- 2-Oxoglutarate <=> Succinyl-CoA. 2 Reduced ferredoxin + Succinyl-CoA + CO2 + 2 H+ <=> 2 Oxidized ferredoxin + 2-Oxoglutarate + CoA (R01197, EC 1.2.7.11, 1.2.7.3). Catalysed by 2-oxoglutarate/2-oxoacid ferredoxin oxidoreductase subunit alpha: vorB, EP073_09855, EP073_12310; 2-oxoglutarate/2-oxoacid ferredoxin oxidoreductase subunit beta: EP073_01960, EP073_09850, EP073_12305; 2-oxoglutarate ferredoxin oxidoreductase subunit delta: EP073_01950, EP073_12315; 2-oxoglutarate ferredoxin oxidoreductase subunit gamma: EP073_01965, EP073_12300.
- 2-Oxoglutarate <=> Succinyl-CoA. 2-Oxoglutarate + CoA + NAD+ <=> Succinyl-CoA + CO2 + NADH + H+ (R08549, EC 1.2.1.105). Catalysed by dihydrolipoyl dehydrogenase: EP073_07555.
- L-Glutamate <=> 2-Oxoglutarate. 2 L-Glutamate + NADP+ <=> L-Glutamine + 2-Oxoglutarate + NADPH + H+ (R00114, EC 1.4.1.13). Catalysed by glutamate synthase (NADPH) large chain: EP073_09915; glutamate synthase (NADPH) small chain: gltA (EP073_04755).
- L-Glutamate <=> L-Glutamyl 5-phosphate. ATP + L-Glutamate <=> ADP + L-Glutamyl 5-phosphate (R00239, EC 2.7.2.11). Catalysed by glutamate 5-kinase: proB (EP073_09145).
- L-Glutamate <=> N-Acetyl-L-glutamate. Acetyl-CoA + L-Glutamate <=> CoA + N-Acetyl-L-glutamate (R00259, EC 2.3.1.1). Catalysed by amino-acid N-acetyltransferase: EP073_07780; glutamate N-acetyltransferase / amino-acid N-acetyltransferase: argJ (EP073_12640).
- N-Acetyl-L-glutamate <=> N-Acetyl-L-glutamate 5-phosphate. ATP + N-Acetyl-L-glutamate <=> ADP + N-Acetyl-L-glutamate 5-phosphate (R02649, EC 2.7.2.8). Catalysed by acetylglutamate kinase: argB (EP073_01250).
- Uroporphyrinogen I <=> Coproporphyrinogen I. Uroporphyrinogen I <=> Coproporphyrinogen I + 4 CO2 (R04972, EC 4.1.1.37). Catalysed by uroporphyrinogen decarboxylase: hemE.
- Coproporphyrinogen III <=> Coproporphyrin III. Coproporphyrinogen III + 3 Oxygen <=> Coproporphyrin III + 3 Hydrogen peroxide (R04178, EC 1.3.3.15). Catalysed by protoporphyrinogen/coproporphyrinogen III oxidase: hemG.
- Heme <=> Heme O. Heme + H2O + trans,trans-Farnesyl diphosphate <=> Heme O + Diphosphate (R07411, EC 2.5.1.141). Catalysed by heme o synthase: EP073_03985.
- 3-Phospho-D-glycerate <=> 3-Phosphonooxypyruvate. 3-Phospho-D-glycerate + NAD+ <=> 3-Phosphonooxypyruvate + NADH + H+ (R01513, EC 1.1.1.95). Catalysed by D-3-phosphoglycerate dehydrogenase / 2-oxoglutarate reductase: EP073_07035.
- L-Serine <=> Pyruvate. L-Serine <=> Pyruvate + Ammonia (R00220, EC 4.3.1.19). Catalysed by threonine dehydratase: EP073_01505.
- L-Cystathionine <=> L-Homocysteine. L-Cystathionine + H2O <=> L-Homocysteine + Ammonia + Pyruvate (R01286, EC 4.4.1.13). Catalysed by cysteine-S-conjugate beta-lyase: EP073_03170.
- L-Homocysteine <=> L-Methionine. 5-Methyltetrahydrofolate + L-Homocysteine <=> Tetrahydrofolate + L-Methionine (R00946, EC 2.1.1.13). Catalysed by 5-methyltetrahydrofolate--homocysteine methyltransferase: metH (EP073_10095).
- 2-(2'-Methylthio)ethylmalic acid <=> 3-(2'-Methylthio)ethylmalic acid (R08620, EC 4.2.1.170). Catalysed by 3-isopropylmalate/(R)-2-methylmalate dehydratase large subunit: leuC.
- 2-Oxo-5-methylthiopentanoic acid <=> Homomethionine. 2-Oxo-5-methylthiopentanoic acid + L-Amino acid <=> Homomethionine + 2-Oxo acid (R08622, EC 2.6.1.-). Catalysed by branched-chain amino acid aminotransferase: EP073_02025.
- 2-Phospho-D-glycerate <=> Phosphoenolpyruvate. 2-Phospho-D-glycerate <=> Phosphoenolpyruvate + H2O (R00658, EC 4.2.1.11). Catalysed by enolase 1/2/3: EP073_09525.
- 2-Phospho-D-glycerate <=> 3-Phospho-D-glycerate (R01518, EC 5.4.2.12). Catalysed by 2,3-bisphosphoglycerate-independent phosphoglycerate mutase: EP073_02630; 2,3-bisphosphoglycerate-independent phosphoglycerate mutase: EP073_08230.
- Ammonia <=> L-Glutamine. L-Glutamine + H2O <=> L-Glutamate + Ammonia (R00256, EC 3.5.1.2, 6.3.5.5). Catalysed by carbamoyl-phosphate synthase large subunit: EP073_07645; carbamoyl-phosphate synthase small subunit: EP073_06285; phosphoribosylformylglycinamidine synthase subunit PurQ / glutaminase: purQ (EP073_11130).
- L-Proline <=> (S)-1-Pyrroline-5-carboxylate. L-Proline + NAD+ <=> (S)-1-Pyrroline-5-carboxylate + NADH + H+ (R01248, EC 1.5.1.2). Catalysed by pyrroline-5-carboxylate reductase: proC (EP073_07430).
- L-Proline <=> (S)-1-Pyrroline-5-carboxylate. L-Proline + NADP+ <=> (S)-1-Pyrroline-5-carboxylate + NADPH + H+ (R01251, EC 1.5.1.2). Catalysed by pyrroline-5-carboxylate reductase: proC.
- L-Proline <=> (S)-1-Pyrroline-5-carboxylate. L-Proline + Quinone <=> (S)-1-Pyrroline-5-carboxylate + Hydroquinone (R01253, EC 1.5.5.2). Catalysed by proline dehydrogenase: EP073_08825.
- CDP-diacylglycerol <=> Phosphatidylserine. CDP-diacylglycerol + L-Serine <=> CMP + Phosphatidylserine (R01800, EC 2.7.8.8). Catalysed by CDP-diacylglycerol---serine O-phosphatidyltransferase: pssA (EP073_02750).
- Phosphatidylserine <=> Phosphatidylethanolamine. Phosphatidylserine <=> Phosphatidylethanolamine + CO2 (R02055, EC 4.1.1.65). Catalysed by phosphatidylserine decarboxylase: EP073_02745.
- Phosphatidate <=> CDP-diacylglycerol. CTP + Phosphatidate <=> Diphosphate + CDP-diacylglycerol (R01799, EC 2.7.7.41). Catalysed by phosphatidate cytidylyltransferase: EP073_12710.
- Phosphatidate <=> 1-Acyl-sn-glycerol 3-phosphate. Phosphatidate + CoA <=> 1-Acyl-sn-glycerol 3-phosphate + Acyl-CoA (R02241, EC 2.3.1.51). Catalysed by 1-acyl-sn-glycerol-3-phosphate acyltransferase: EP073_07560.
- ADP <=> ATP. ATP + NDP <=> ADP + Nucleoside triphosphate (R00331, EC 2.7.4.6). Catalysed by nucleoside-diphosphate kinase: EP073_13190.
- L-Glutamate 5-semialdehyde <=> L-Glutamyl 5-phosphate. L-Glutamate 5-semialdehyde + Orthophosphate + NADP+ <=> L-Glutamyl 5-phosphate + NADPH + H+ (R03313, EC 1.2.1.41). Catalysed by glutamate-5-semialdehyde dehydrogenase: EP073_09140.
- N-Acetyl-L-glutamate 5-semialdehyde <=> N-Acetyl-L-glutamate 5-phosphate. N-Acetyl-L-glutamate 5-semialdehyde + Orthophosphate + NADP+ <=> N-Acetyl-L-glutamate 5-phosphate + NADPH + H+ (R03443, EC 1.2.1.38). Catalysed by N-acetyl-gamma-glutamyl-phosphate reductase: EP073_12635.
- sn-Glycerol 3-phosphate <=> Glycerone phosphate. sn-Glycerol 3-phosphate + NAD+ <=> Glycerone phosphate + NADH + H+ (R00842, EC 1.1.1.94). Catalysed by glycerol-3-phosphate dehydrogenase (NAD(P)+): EP073_02040.
- sn-Glycerol 3-phosphate <=> Glycerone phosphate. sn-Glycerol 3-phosphate + NADP+ <=> Glycerone phosphate + NADPH + H+ (R00844, EC 1.1.1.94). Catalysed by glycerol-3-phosphate dehydrogenase (NAD(P)+): EP073_02040.
- sn-Glycerol 3-phosphate <=> 1-Acyl-sn-glycerol 3-phosphate. Acyl phosphate + sn-Glycerol 3-phosphate <=> 1-Acyl-sn-glycerol 3-phosphate + Orthophosphate (R12241, EC 2.3.1.275). Catalysed by acyl phosphate:glycerol-3-phosphate acyltransferase: plsY (EP073_06460).
- D-Ribulose 5-phosphate <=> D-Xylulose 5-phosphate (R01529, EC 5.1.3.1). Catalysed by ribulose-phosphate 3-epimerase: EP073_13480.
- 2-Polyprenyl-6-methoxy-1,4-benzoquinone <=> 2-Polyprenyl-3-methyl-6-methoxy-1,4-benzoquinone. 2-Polyprenyl-6-methoxy-1,4-benzoquinone + S-Adenosyl-L-methionine <=> 2-Polyprenyl-3-methyl-6-methoxy-1,4-benzoquinone + S-Adenosyl-L-homocysteine (R08774). Catalysed by demethylmenaquinone methyltransferase / 2-methoxy-6-polyprenyl-1,4-benzoquinol methylase: ubiE.
- D-Fructose 6-phosphate <=> D-Fructose 1,6-bisphosphate. ATP + D-Fructose 6-phosphate <=> ADP + D-Fructose 1,6-bisphosphate (R00756, EC 2.7.1.11). Catalysed by 6-phosphofructokinase 1: pfkA (EP073_07245).
- D-Fructose 1,6-bisphosphate <=> Glycerone phosphate + D-Glyceraldehyde 3-phosphate (R01068, EC 4.1.2.13). Catalysed by fructose-bisphosphate aldolase, class II: EP073_00820.
- D-Glyceraldehyde 3-phosphate <=> Glycerone phosphate (R01015, EC 5.3.1.1). Catalysed by triosephosphate isomerase (TIM): EP073_13000.
- D-Glyceraldehyde 3-phosphate <=> 3-Phospho-D-glyceroyl phosphate. D-Glyceraldehyde 3-phosphate + Orthophosphate + NAD+ <=> 3-Phospho-D-glyceroyl phosphate + NADH + H+ (R01061, EC 1.2.1.12). Catalysed by glyceraldehyde 3-phosphate dehydrogenase (phosphorylating): gap (EP073_02645).
- D-Glyceraldehyde 3-phosphate + D-Fructose 6-phosphate <=> D-Erythrose 4-phosphate + D-Xylulose 5-phosphate. D-Fructose 6-phosphate + D-Glyceraldehyde 3-phosphate <=> D-Erythrose 4-phosphate + D-Xylulose 5-phosphate (R01067, EC 2.2.1.1). Catalysed by transketolase: EP073_13055.
- D-Glyceraldehyde 3-phosphate + Sedoheptulose 7-phosphate <=> D-Xylulose 5-phosphate + D-Ribose 5-phosphate. Sedoheptulose 7-phosphate + D-Glyceraldehyde 3-phosphate <=> D-Ribose 5-phosphate + D-Xylulose 5-phosphate (R01641, EC 2.2.1.1). Catalysed by transketolase: EP073_13055.
- D-Ribose 5-phosphate <=> 5-Phospho-alpha-D-ribose 1-diphosphate. ATP + D-Ribose 5-phosphate <=> AMP + 5-Phospho-alpha-D-ribose 1-diphosphate (R01049, EC 2.7.6.1). Catalysed by ribose-phosphate pyrophosphokinase: EP073_12890.
- D-Ribose 5-phosphate <=> D-Ribulose 5-phosphate (R01056, EC 5.3.1.6). Catalysed by ribose 5-phosphate isomerase B: rpiB (EP073_09320).
- D-Glyceraldehyde 3-phosphate + Sedoheptulose 7-phosphate <=> D-Erythrose 4-phosphate + D-Fructose 6-phosphate. Sedoheptulose 7-phosphate + D-Glyceraldehyde 3-phosphate <=> D-Erythrose 4-phosphate + D-Fructose 6-phosphate (R08575, EC 2.2.1.2). Catalysed by transaldolase: fsa (EP073_02105).
- D-Fructose 6-phosphate <=> D-Fructose 1,6-bisphosphate. D-Fructose 1,6-bisphosphate + H2O <=> D-Fructose 6-phosphate + Orthophosphate (R00762, EC 3.1.3.11). Catalysed by fructose-1,6-bisphosphatase I: EP073_07405.
- 2-Oxoadipate <=> Glutaryl-CoA. 2-Oxoadipate + CoA + NAD+ <=> Glutaryl-CoA + CO2 + NADH + H+ (R01933, EC 1.2.1.-). Catalysed by dihydrolipoyl dehydrogenase: EP073_07555.
- Indole <=> L-Tryptophan. L-Serine + Indole <=> L-Tryptophan + H2O (R00674, EC 4.2.1.20). Catalysed by tryptophan synthase alpha chain: trpA; tryptophan synthase beta chain: trpB; tryptophan synthase beta chain: EP073_05330.
- L-Arginine <=> Agmatine. L-Arginine <=> Agmatine + CO2 (R00566, EC 4.1.1.19). Catalysed by arginine decarboxylase: speA (EP073_13650).
- Agmatine <=> Putrescine. Agmatine + H2O <=> Putrescine + Urea (R01157, EC 3.5.3.11). Catalysed by agmatinase: speB (EP073_07890).
- Agmatine <=> N1-[(S)-3-amino-3-carboxypropyl]agmatine. N1-[(S)-3-amino-3-carboxypropyl]agmatine + NADP+ + H2O <=> Agmatine + L-Aspartate 4-semialdehyde + NADPH + H+ (R13291, EC 1.5.1.55). Catalysed by carboxyaminopropylagmatine dehydrogenase: EP073_13645.
- N1-[(S)-3-amino-3-carboxypropyl]agmatine <=> N1-(3-Aminopropyl)agmatine. N1-[(S)-3-amino-3-carboxypropyl]agmatine <=> N1-(3-Aminopropyl)agmatine + CO2 (R13284, EC 4.1.1.127). Catalysed by carboxyaminopropylagmatine decarboxylase: nspC (EP073_13640).
- Propanoyl-CoA <=> (S)-Methylmalonyl-CoA. ATP + Propanoyl-CoA + HCO3- <=> ADP + Orthophosphate + (S)-Methylmalonyl-CoA (R01859, EC 6.4.1.3). Catalysed by propionyl-CoA carboxylase beta subunit: EP073_09480.
- Prephenate <=> 3-(4-Hydroxyphenyl)pyruvate. Prephenate + NAD+ <=> 3-(4-Hydroxyphenyl)pyruvate + CO2 + NADH + H+ (R01728, EC 1.3.1.12). Catalysed by prephenate dehydrogenase: EP073_13085.
- Isocitrate <=> Oxalosuccinate. Isocitrate + NADP+ <=> Oxalosuccinate + NADPH + H+ (R01899, EC 1.1.1.42). Catalysed by isocitrate dehydrogenase: EP073_04080.
- Oxalosuccinate <=> 2-Oxoglutarate. Oxalosuccinate <=> 2-Oxoglutarate + CO2 (R00268, EC 1.1.1.42). Catalysed by isocitrate dehydrogenase: EP073_04080.
- (S)-Malate <=> Fumarate. (S)-Malate <=> Fumarate + H2O (R01082, EC 4.2.1.2). Catalysed by fumarate hydratase, class I: EP073_12375; fumarate hydratase subunit beta: EP073_12380; fumarate hydratase, class II: fumC (EP073_12370).
- D-Glucose 1-phosphate <=> alpha-D-Glucose 6-phosphate (R00959, EC 5.4.2.2). Catalysed by phosphomannomutase / phosphoglucomutase: EP073_10030.
- alpha-D-Glucose 6-phosphate <=> beta-D-Glucose 6-phosphate (R02739, EC 5.3.1.9). Catalysed by glucose-6-phosphate isomerase: EP073_06310.
- alpha-D-Glucose 6-phosphate <=> beta-D-Fructose 6-phosphate (R02740, EC 5.3.1.9). Catalysed by glucose-6-phosphate isomerase: EP073_06310.
- alpha-D-Glucose 6-phosphate <=> D-Fructose 6-phosphate (R13199, EC 5.3.1.9). Catalysed by glucose-6-phosphate isomerase: EP073_06310.
- D-Glucose 1-phosphate <=> D-Glucose 6-phosphate (R08639, EC 5.4.2.2). Catalysed by phosphomannomutase / phosphoglucomutase: EP073_10030.
- D-Glucose 6-phosphate <=> D-Glucose. ATP + D-Glucose <=> ADP + D-Glucose 6-phosphate (R00299, EC 2.7.1.2). Catalysed by glucokinase: EP073_12250.
- D-Glucose 6-phosphate <=> D-Fructose 6-phosphate (R00771, EC 5.3.1.9). Catalysed by glucose-6-phosphate isomerase: EP073_06310.
- 1D-myo-Inositol 3-phosphate <=> myo-Inositol. 1D-myo-Inositol 3-phosphate + H2O <=> myo-Inositol + Orthophosphate (R01187, EC 3.1.3.25). Catalysed by myo-inositol-1(or 4)-monophosphatase: EP073_01390, EP073_07300.
- Starch <=> D-Glucose 1-phosphate. Starch + Orthophosphate <=> Amylose + D-Glucose 1-phosphate (R02111, EC 2.4.1.1). Catalysed by glycogen phosphorylase: glgP (EP073_06650); 4-alpha-glucanotransferase: EP073_13460.
- L-Homoserine <=> O-Succinyl-L-homoserine. Succinyl-CoA + L-Homoserine <=> CoA + O-Succinyl-L-homoserine (R01777, EC 2.3.1.46). Catalysed by homoserine O-acetyltransferase/O-succinyltransferase: EP073_00295.
- O-Succinyl-L-homoserine <=> Succinate + L-Cystathionine. O-Succinyl-L-homoserine + L-Cysteine <=> L-Cystathionine + Succinate (R03260, EC 2.5.1.48). Catalysed by cystathionine gamma-synthase: EP073_03175.
- Succinate <=> Succinyl-CoA. ATP + Succinate + CoA <=> ADP + Orthophosphate + Succinyl-CoA (R00405, EC 6.2.1.5). Catalysed by succinyl-CoA synthetase alpha subunit: sucD (EP073_12320); succinyl-CoA synthetase beta subunit: EP073_12325.
- Succinate <=> Fumarate. Quinone + Succinate <=> Hydroquinone + Fumarate (R02164, EC 1.3.5.1). Catalysed by succinate dehydrogenase flavoprotein subunit: sdhA (EP073_05240); succinate dehydrogenase iron-sulfur subunit: EP073_05235; succinate dehydrogenase cytochrome b subunit: EP073_05250; succinate dehydrogenase membrane anchor subunit: EP073_05245.
- L-Threonine <=> Glycine. L-Threonine <=> Glycine + Acetaldehyde (R00751, EC 4.1.2.48). Catalysed by threonine aldolase: EP073_03695.
- L-Threonine <=> 2-Oxobutanoate. L-Threonine <=> 2-Oxobutanoate + Ammonia (R00996, EC 4.3.1.19). Catalysed by threonine dehydratase: EP073_01505.
- Fe-coproporphyrin III <=> Coproporphyrin III. Fe-coproporphyrin III + 2 H+ <=> Coproporphyrin III + Fe2+ (R11329, EC 4.99.1.9). Catalysed by protoporphyrin/coproporphyrin ferrochelatase: hemH.
- Aminofructose 6-phosphate <=> Iminoerythrose 4-phosphate. Aminofructose 6-phosphate + D-Ribose 5-phosphate <=> Iminoerythrose 4-phosphate + Sedoheptulose 7-phosphate (R06590, EC 2.2.1.1). Catalysed by transketolase: EP073_13055.
- AMP <=> ADP. ATP + AMP <=> 2 ADP (R00127, EC 2.7.4.3). Catalysed by adenylate kinase: EP073_05100.
- IMP <=> 1-(5'-Phosphoribosyl)-5-formamido-4-imidazolecarboxamide. IMP + H2O <=> 1-(5'-Phosphoribosyl)-5-formamido-4-imidazolecarboxamide (R01127, EC 3.5.4.10). Catalysed by phosphoribosylaminoimidazolecarboxamide formyltransferase / IMP cyclohydrolase: purH (EP073_05515).
- IMP <=> Xanthosine 5'-phosphate. IMP + NAD+ + H2O <=> Xanthosine 5'-phosphate + NADH + H+ (R01130, EC 1.1.1.205). Catalysed by IMP dehydrogenase: guaB (EP073_12850).
- Xanthosine 5'-phosphate <=> Xanthine. Xanthosine 5'-phosphate + Diphosphate <=> Xanthine + 5-Phospho-alpha-D-ribose 1-diphosphate (R02142, EC 2.4.2.22, 2.4.2.8). Catalysed by hypoxanthine phosphoribosyltransferase: hpt (EP073_06320); xanthine phosphoribosyltransferase: xpt (EP073_07115).
- Xanthosine 5'-phosphate <=> Xanthosine. Xanthosine 5'-phosphate + H2O <=> Xanthosine + Orthophosphate (R02719, EC 3.1.3.5). Catalysed by 5'/3'-nucleotidase: surE (EP073_05745); 5'-nucleotidase / UDP-sugar diphosphatase: EP073_06935, nadN (EP073_07825).
- Xanthosine <=> Xanthine. Xanthosine + Orthophosphate <=> Xanthine + alpha-D-Ribose 1-phosphate (R02297, EC 2.4.2.1). Catalysed by purine/pyrimidine-nucleoside phosphorylase: EP073_08720.
- Sulfate <=> Adenylyl sulfate. ATP + Sulfate <=> Diphosphate + Adenylyl sulfate (R00529, EC 2.7.7.4). Catalysed by sulfate adenylyltransferase subunit 1: EP073_05225; sulfate adenylyltransferase subunit 2: cysD (EP073_05220).
- 5-Phosphoribosylamine <=> 5-Phospho-alpha-D-ribose 1-diphosphate. 5-Phosphoribosylamine + Diphosphate + L-Glutamate <=> L-Glutamine + 5-Phospho-alpha-D-ribose 1-diphosphate + H2O (R01072, EC 2.4.2.14). Catalysed by amidophosphoribosyltransferase: EP073_11120.
- L-Leucine <=> 4-Methyl-2-oxopentanoate. L-Leucine + 2-Oxoglutarate <=> 4-Methyl-2-oxopentanoate + L-Glutamate (R01090, EC 2.6.1.42). Catalysed by branched-chain amino acid aminotransferase: EP073_02025.
- beta-D-Glucose <=> beta-D-Glucose 6-phosphate. ATP + beta-D-Glucose <=> ADP + beta-D-Glucose 6-phosphate (R01600, EC 2.7.1.2). Catalysed by glucokinase: EP073_12250.
- Apo-[acyl-carrier protein] <=> Acyl-carrier protein. CoA + Apo-[acyl-carrier protein] <=> Adenosine 3',5'-bisphosphate + Acyl-carrier protein (R01625, EC 2.7.8.7). Catalysed by holo-[acyl-carrier protein] synthase: acpS (EP073_06355).
- alpha-D-Glucose <=> alpha-D-Glucose 6-phosphate. ATP + alpha-D-Glucose <=> ADP + alpha-D-Glucose 6-phosphate (R01786, EC 2.7.1.2). Catalysed by glucokinase: EP073_12250.
- N-Acetylornithine <=> N-Acetyl-L-glutamate 5-semialdehyde. N-Acetylornithine + 2-Oxoglutarate <=> N-Acetyl-L-glutamate 5-semialdehyde + L-Glutamate (R02283, EC 2.6.1.11). Catalysed by acetylornithine/N-succinyldiaminopimelate aminotransferase: EP073_05265.
- (S)-3-Hydroxybutanoyl-CoA <=> Crotonoyl-CoA. (S)-3-Hydroxybutanoyl-CoA <=> Crotonoyl-CoA + H2O (R03026, EC 4.2.1.150). Catalysed by short-chain-enoyl-CoA hydratase: EP073_02485, EP073_02490.
- 5-Phosphoribosylamine <=> 5'-Phosphoribosylglycinamide. ATP + 5-Phosphoribosylamine + Glycine <=> ADP + Orthophosphate + 5'-Phosphoribosylglycinamide (R04144, EC 6.3.4.13). Catalysed by phosphoribosylamine---glycine ligase: purD (EP073_05510).
- 5'-Phosphoribosylglycinamide <=> 5'-Phosphoribosyl-N-formylglycinamide. 10-Formyltetrahydrofolate + 5'-Phosphoribosylglycinamide <=> Tetrahydrofolate + 5'-Phosphoribosyl-N-formylglycinamide (R04325, EC 2.1.2.2). Catalysed by phosphoribosylglycinamide formyltransferase 1: EP073_00410.
- 5'-Phosphoribosyl-N-formylglycinamide <=> 2-(Formamido)-N1-(5'-phosphoribosyl)acetamidine. ATP + 5'-Phosphoribosyl-N-formylglycinamide + L-Glutamine + H2O <=> ADP + Orthophosphate + 2-(Formamido)-N1-(5'-phosphoribosyl)acetamidine + L-Glutamate (R04463, EC 6.3.5.3). Catalysed by phosphoribosylformylglycinamidine synthase subunit PurS: purS (EP073_11135); phosphoribosylformylglycinamidine synthase subunit PurQ / glutaminase: purQ; phosphoribosylformylglycinamidine synthase subunit PurL: purL (EP073_11125).
- 2-(Formamido)-N1-(5'-phosphoribosyl)acetamidine <=> Aminoimidazole ribotide. ATP + 2-(Formamido)-N1-(5'-phosphoribosyl)acetamidine <=> ADP + Orthophosphate + Aminoimidazole ribotide (R04208, EC 6.3.3.1). Catalysed by phosphoribosylformylglycinamidine cyclo-ligase: EP073_00405.
- 5-Carboxyamino-1-(5-phospho-D-ribosyl)imidazole <=> 1-(5-Phospho-D-ribosyl)-5-amino-4-imidazolecarboxylate (R07405, EC 5.4.99.18). Catalysed by 5-(carboxyamino)imidazole ribonucleotide mutase: purE (EP073_05505).
- 1-(5-Phospho-D-ribosyl)-5-amino-4-imidazolecarboxylate <=> 1-(5'-Phosphoribosyl)-5-amino-4-(N-succinocarboxamide)-imidazole. ATP + 1-(5-Phospho-D-ribosyl)-5-amino-4-imidazolecarboxylate + L-Aspartate <=> ADP + Orthophosphate + 1-(5'-Phosphoribosyl)-5-amino-4-(N-succinocarboxamide)-imidazole (R04591, EC 6.3.2.6). Catalysed by phosphoribosylaminoimidazole-succinocarboxamide synthase: EP073_13110.
- 1-(5'-Phosphoribosyl)-5-amino-4-(N-succinocarboxamide)-imidazole <=> 1-(5'-Phosphoribosyl)-5-amino-4-imidazolecarboxamide. 1-(5'-Phosphoribosyl)-5-amino-4-(N-succinocarboxamide)-imidazole <=> Fumarate + 1-(5'-Phosphoribosyl)-5-amino-4-imidazolecarboxamide (R04559, EC 4.3.2.2). Catalysed by adenylosuccinate lyase: EP073_07710.
- 1-(5'-Phosphoribosyl)-5-amino-4-imidazolecarboxamide <=> 1-(5'-Phosphoribosyl)-5-formamido-4-imidazolecarboxamide. 10-Formyltetrahydrofolate + 1-(5'-Phosphoribosyl)-5-amino-4-imidazolecarboxamide <=> Tetrahydrofolate + 1-(5'-Phosphoribosyl)-5-formamido-4-imidazolecarboxamide (R04560, EC 2.1.2.3). Catalysed by phosphoribosylaminoimidazolecarboxamide formyltransferase / IMP cyclohydrolase: purH.
- 2-Octaprenyl-6-methoxy-1,4-benzoquinone <=> 2-Octaprenyl-3-methyl-6-methoxy-1,4-benzoquinone. 2-Octaprenyl-6-methoxy-1,4-benzoquinone + S-Adenosyl-L-methionine <=> 2-Octaprenyl-3-methyl-6-methoxy-1,4-benzoquinone + S-Adenosyl-L-homocysteine (R04990). Catalysed by demethylmenaquinone methyltransferase / 2-methoxy-6-polyprenyl-1,4-benzoquinol methylase: ubiE.
- UDP-glucose <=> D-Glucose 1-phosphate. UTP + D-Glucose 1-phosphate <=> Diphosphate + UDP-glucose (R00289, EC 2.7.7.9). Catalysed by UTP--glucose-1-phosphate uridylyltransferase: galU (EP073_12075).
- Enzyme N6-(dihydrolipoyl)lysine + NAD+ <=> Enzyme N6-(lipoyl)lysine + NADH + H+ (R07618, EC 1.8.1.4). Catalysed by dihydrolipoyl dehydrogenase: EP073_07555.

## Other genes on the map
- EP073_00215: pyruvate, phosphate dikinase [K01006; EC 2.7.9.1]
- plsX (EP073_00350): phosphate acyltransferase PlsX [K03621; EC 2.3.1.274]

Name of this pathway: Biosynthesis of secondary metabolites - Geovibrio thiophilus
KEGG pathway gtl01110

## Modules complete in this genome
- Lysine biosynthesis, DAP aminotransferase pathway, aspartate => lysine (M00527)
- Valine/isoleucine biosynthesis, pyruvate => valine / 2-oxobutanoate => isoleucine (M00019)
- Cysteine biosynthesis, serine => cysteine (M00021)
- Tryptophan biosynthesis, chorismate => tryptophan (M00023)
- Pantothenate biosynthesis, valine/L-aspartate => pantothenate (M00119)
- Leucine biosynthesis, 2-oxoisovalerate => 2-oxoisocaproate (M00432)

## Related pathways
- Glycolysis / Gluconeogenesis; Citrate cycle (TCA cycle); Pentose phosphate pathway; Ascorbate and aldarate metabolism; Ubiquinone and other terpenoid-quinone biosynthesis; Arginine biosynthesis; Purine metabolism; Alanine, aspartate and glutamate metabolism; Glycine, serine and threonine metabolism; Monobactam biosynthesis; Cysteine and methionine metabolism; Valine, leucine and isoleucine degradation; Valine, leucine and isoleucine biosynthesis; Lysine biosynthesis; Carbapenem biosynthesis; Histidine metabolism; Tryptophan metabolism; Phenylalanine, tyrosine and tryptophan biosynthesis; Novobiocin biosynthesis; Starch and sucrose metabolism; Streptomycin biosynthesis; Glycerophospholipid metabolism; Glyoxylate and dicarboxylate metabolism; Butanoate metabolism; Riboflavin metabolism; Pantothenate and CoA biosynthesis; Porphyrin metabolism; Terpenoid backbone biosynthesis
